Cardiolipin Biosynthesis CL(22:5(4Z,7Z,10Z,13Z,16Z)/22:6(4Z,7Z,10Z,13Z,16Z,19Z)/18:1(9Z)/16:1(9Z)) (SMP0344389)

Organism: Mus musculus
Category: Metabolite Pathway / Metabolic

Summary:
Cardiolipin (CL) is an important component of the inner mitochondrial membrane where it constitutes about 20% of the total lipid composition. It is essential for the optimal function of numerous enzymes that are involved in mitochondrial energy metabolism (Wikipedia). Cardiolipin biosynthesis occurs mainly in the mitochondria, but there also exists an alternative synthesis route for CDP-diacylglycerol that takes place in the endoplasmic reticulum. This second route may supplement this pathway. All membrane-localized enzymes are coloured dark green in the image. First, dihydroxyacetone phosphate (or glycerone phosphate) from glycolysis is used by the cytosolic enzyme glycerol-3-phosphate dehydrogenase [NAD(+)] to synthesize sn-glycerol 3-phosphate. Second, the mitochondrial outer membrane enzyme glycerol-3-phosphate acyltransferase esterifies an acyl-group to the sn-1 position of sn-glycerol 3-phosphate to form 1-acyl-sn-glycerol 3-phosphate (lysophosphatidic acid or LPA). Third, the enzyme 1-acyl-sn-glycerol-3-phosphate acyltransferase converts LPA into phosphatidic acid (PA or 1,2-diacyl-sn-glycerol 3-phosphate) by esterifying an acyl-group to the sn-2 position of the glycerol backbone. PA is then transferred to the inner mitochondrial membrane to continue cardiolipin synthesis. Fourth, magnesium-dependent phosphatidate cytidylyltransferase catalyzes the conversion of PA into CDP-diacylglycerol. Fifth, CDP-diacylglycerol--glycerol-3-phosphate 3-phosphatidyltransferase synthesizes phosphatidylglycerophosphate (PGP). Sixth, phosphatidylglycerophosphatase and protein-tyrosine phosphatase dephosphorylates PGP to form phosphatidylglycerol (PG). Last, cardiolipin synthase catalyzes the synthesis of cardiolipin by transferring a phosphatidyl group from a second CDP-diacylglycerol to PG. It requires a divalent metal cation cofactor.

References:
PMID 3027100, PMID 3755721, PMID 3015943, PMID 1721057, PMID 16682971, PMID 16141072